Transport, Outer Membrane Porin in an organism or community that the file does not name (part 2 of 2)
Subsystem of P1_H7 (Mvgnu/glyclact), a genome-scale metabolic model of an organism or community that the file does not name. It holds 280 reactions and 17 genes.
The model file names no subsystems; reactions are grouped by the subsystem or pathway that their identifiers have in BiGG, VMH, KEGG or MetaCyc, so a group may be only a fragment of its pathway.

- Glycerol 3-phosphate [extracellular space] ⇌ Glycerol 3-phosphate [periplasm]. Glycerol-3-phosphate transport via diffusion (extracellular to periplasm), encoded by HAJMIJPP_00116 or HAJMIJPP_00483 or HAJMIJPP_00907 or HAJMIJPP_01657 or HAJMIJPP_02058 or HAJMIJPP_02231.
- (R)-Glycerate [extracellular space] ⇌ (R)-Glycerate [periplasm]. D-glycerate transport via diffusion (extracellular to periplasm), encoded by HAJMIJPP_00116 or HAJMIJPP_00483 or HAJMIJPP_00907 or HAJMIJPP_01657 or HAJMIJPP_02058 or HAJMIJPP_02231.
- Glycolate [extracellular space] ⇌ Glycolate [periplasm]. Glycolate transport via diffusion (extracellular to periplasm), encoded by HAJMIJPP_00116 or HAJMIJPP_00483 or HAJMIJPP_00907 or HAJMIJPP_01657 or HAJMIJPP_02058 or HAJMIJPP_02231.
- Glycerol [extracellular space] ⇌ Glycerol [periplasm]. Glycerol transport via diffusion (extracellular to periplasm), encoded by HAJMIJPP_00116 or HAJMIJPP_00483 or HAJMIJPP_00907 or HAJMIJPP_01657 or HAJMIJPP_02058 or HAJMIJPP_02231 or HAJMIJPP_02801 or HAJMIJPP_04668.
- Glycine [extracellular space] ⇌ Glycine [periplasm]. Glycine transport via diffusion (extracellular to periplasm), encoded by HAJMIJPP_00116 or HAJMIJPP_00483 or HAJMIJPP_00907 or HAJMIJPP_01657 or HAJMIJPP_02058 or HAJMIJPP_02231.
- GMP [extracellular space] ⇌ GMP [periplasm]. GMP transport via diffusion (extracellular to periplasm), encoded by HAJMIJPP_00116 or HAJMIJPP_00483 or HAJMIJPP_00907 or HAJMIJPP_01657 or HAJMIJPP_02058 or HAJMIJPP_02231.
- Guanosine [extracellular space] ⇌ Guanosine [periplasm]. Guanosine transport via diffusion (extracellular to periplasm), encoded by HAJMIJPP_00116 or HAJMIJPP_00483 or HAJMIJPP_00907 or HAJMIJPP_01657 or HAJMIJPP_02058 or HAJMIJPP_02231.
- Reduced glutathione [extracellular space] ⇌ Reduced glutathione [periplasm]. Glutathione transport via diffusion (extracellular to periplasm), encoded by HAJMIJPP_00116 or HAJMIJPP_00483 or HAJMIJPP_00907 or HAJMIJPP_01657 or HAJMIJPP_02058 or HAJMIJPP_02231.
- GTP [extracellular space] ⇌ GTP [periplasm]. GTP transport via diffusion (extracellular to periplasm), encoded by HAJMIJPP_00116 or HAJMIJPP_00483 or HAJMIJPP_00907 or HAJMIJPP_01657 or HAJMIJPP_02058 or HAJMIJPP_02231.
- Hydrogen peroxide [extracellular space] ⇌ Hydrogen peroxide [periplasm]. Hydrogen peroxide transport via diffusion (external), encoded by HAJMIJPP_00116 or HAJMIJPP_00483 or HAJMIJPP_00907 or HAJMIJPP_01657 or HAJMIJPP_02058 or HAJMIJPP_02231 (can also be spontaneous).
- H2O [extracellular space] ⇌ H2O [periplasm]. H2O transport via diffusion (extracellular to periplasm), encoded by HAJMIJPP_00116 or HAJMIJPP_00483 or HAJMIJPP_00886 or HAJMIJPP_00907 or HAJMIJPP_01165 or HAJMIJPP_01657 or HAJMIJPP_02058 or HAJMIJPP_02231 or HAJMIJPP_02801 or HAJMIJPP_03589 or HAJMIJPP_04395 or HAJMIJPP_04668 (can also be spontaneous).
- Hydrogen sulfide [extracellular space] ⇌ Hydrogen sulfide [periplasm]. H2s transport via diffusion (extracellular to periplasm), encoded by HAJMIJPP_00116 or HAJMIJPP_00483 or HAJMIJPP_00907 or HAJMIJPP_01657 or HAJMIJPP_02058 or HAJMIJPP_02231.
- Hydrogen [extracellular space] ⇌ Hydrogen [periplasm]. Hydrogen transport via diffusion (extracellular to periplasm), encoded by HAJMIJPP_00116 or HAJMIJPP_00483 or HAJMIJPP_00907 or HAJMIJPP_01657 or HAJMIJPP_02058 or HAJMIJPP_02231 or HAJMIJPP_02801 or HAJMIJPP_04668.
- 3-hydroxycinnamic acid [extracellular space] ⇌ 3-hydroxycinnamic acid [periplasm]. 3-hydroxycinnamic acid transport via diffusion (extracellular to periplasm), encoded by HAJMIJPP_00116 or HAJMIJPP_00483 or HAJMIJPP_00907 or HAJMIJPP_01657 or HAJMIJPP_02058 or HAJMIJPP_02231.
- Mercury charged 2 [extracellular space] ⇌ Mercury charged 2 [periplasm]. Mercury (Hg+2) transport via diffusion (extracellular to periplasm), encoded by HAJMIJPP_00116 or HAJMIJPP_00483 or HAJMIJPP_00907 or HAJMIJPP_01657 or HAJMIJPP_02058 or HAJMIJPP_02231.
- L-Histidine [extracellular space] ⇌ L-Histidine [periplasm]. L-histidine transport via diffusion (extracellular to periplasm), encoded by HAJMIJPP_00116 or HAJMIJPP_00483 or HAJMIJPP_00907 or HAJMIJPP_01657 or HAJMIJPP_02058 or HAJMIJPP_02231.
- L-Homoserine [extracellular space] ⇌ L-Homoserine [periplasm]. L-homoserine transport via diffusion (extracellular to periplasm), encoded by HAJMIJPP_00116 or HAJMIJPP_00483 or HAJMIJPP_00907 or HAJMIJPP_01657 or HAJMIJPP_02058 or HAJMIJPP_02231.
- 3-(3-hydroxy-phenyl)propionate [extracellular space] ⇌ 3-(3-hydroxy-phenyl)propionate [periplasm]. 3-(3-hydroxyphenyl)propionate transport via diffusion (extracellular to periplasm), encoded by HAJMIJPP_00116 or HAJMIJPP_00483 or HAJMIJPP_00907 or HAJMIJPP_01657 or HAJMIJPP_02058 or HAJMIJPP_02231.
- Hexanoate (n-C6:0) [extracellular space] ⇌ Hexanoate (n-C6:0) [periplasm]. Hexanoate transport via diffusion (extracellular to periplasm), encoded by HAJMIJPP_00116 or HAJMIJPP_00483 or HAJMIJPP_00907 or HAJMIJPP_01657 or HAJMIJPP_02058 or HAJMIJPP_02231.
- Hypoxanthine [extracellular space] ⇌ Hypoxanthine [periplasm]. Hypoxanthine transport via diffusion (extracellular to periplasm), encoded by HAJMIJPP_00116 or HAJMIJPP_00483 or HAJMIJPP_00907 or HAJMIJPP_01657 or HAJMIJPP_02058 or HAJMIJPP_02231 or HAJMIJPP_02801 or HAJMIJPP_04668.
- H+ [extracellular space] ⇌ H+ [periplasm]. Proton transport via diffusion (extracellular to periplasm), encoded by HAJMIJPP_00116 or HAJMIJPP_00483 or HAJMIJPP_00907 or HAJMIJPP_01657 or HAJMIJPP_02058 or HAJMIJPP_02231 or HAJMIJPP_02801 or HAJMIJPP_04668.
- Isocitrate [extracellular space] ⇌ Isocitrate [periplasm]. Citrate transport via diffusion extracellular to periplasm, encoded by HAJMIJPP_00116 or HAJMIJPP_00907 or HAJMIJPP_01657 or HAJMIJPP_02231.
- L-Idonate [extracellular space] ⇌ L-Idonate [periplasm]. L-idonate transport via diffusion (extracellular to periplasm), encoded by HAJMIJPP_00116 or HAJMIJPP_00483 or HAJMIJPP_00907 or HAJMIJPP_01657 or HAJMIJPP_02058 or HAJMIJPP_02231.
- L-Isoleucine [extracellular space] ⇌ L-Isoleucine [periplasm]. L-isoleucine transport via diffusion (extracellular to periplasm), encoded by HAJMIJPP_00116 or HAJMIJPP_00483 or HAJMIJPP_00907 or HAJMIJPP_01657 or HAJMIJPP_02058 or HAJMIJPP_02231 or HAJMIJPP_02801 or HAJMIJPP_04668.
- IMP [extracellular space] ⇌ IMP [periplasm]. IMP transport via diffusion (extracellular to periplasm), encoded by HAJMIJPP_00116 or HAJMIJPP_00483 or HAJMIJPP_00907 or HAJMIJPP_01657 or HAJMIJPP_02058 or HAJMIJPP_02231.
- Indole [extracellular space] ⇌ Indole [periplasm]. Indole transport via diffusion (extracellular to periplasm), encoded by HAJMIJPP_00116 or HAJMIJPP_00483 or HAJMIJPP_00907 or HAJMIJPP_01657 or HAJMIJPP_02058 or HAJMIJPP_02231.
- Myo-Inositol [extracellular space] ⇌ Myo-Inositol [periplasm]. Inositol transport via diffusion (extracellular to periplasm), encoded by HAJMIJPP_00116 or HAJMIJPP_00483 or HAJMIJPP_00907 or HAJMIJPP_01657 or HAJMIJPP_02058 or HAJMIJPP_02231.
- Isethionic acid [extracellular space] ⇌ Isethionic acid [periplasm]. Isethionate transport via diffusion (extracellular to periplasm), encoded by HAJMIJPP_00116 or HAJMIJPP_00483 or HAJMIJPP_00907 or HAJMIJPP_01657 or HAJMIJPP_02058 or HAJMIJPP_02231 or HAJMIJPP_02801 or HAJMIJPP_04668.
- Potassium [extracellular space] ⇌ Potassium [periplasm]. Potassium transport via diffusion (extracellular to periplasm), encoded by HAJMIJPP_00116 or HAJMIJPP_00483 or HAJMIJPP_00907 or HAJMIJPP_01657 or HAJMIJPP_02058 or HAJMIJPP_02231 or HAJMIJPP_02801 or HAJMIJPP_04668.
- L-alanine-D-glutamate [extracellular space] ⇌ L-alanine-D-glutamate [periplasm]. L-alanyl-D-glutamate transport via diffusion (extracellular to periplasm), encoded by HAJMIJPP_00116 or HAJMIJPP_01657 or HAJMIJPP_02231.
- L-alanine-L-glutamate [extracellular space] ⇌ L-alanine-L-glutamate [periplasm]. L-alanyl-L-glutamate transport via diffusion (extracellular to periplasm), encoded by HAJMIJPP_00116 or HAJMIJPP_01657 or HAJMIJPP_02231.
- Lactose [extracellular space] ⇌ Lactose [periplasm]. Lactose transport via diffusion (extracellular to periplasm), encoded by HAJMIJPP_00116 or HAJMIJPP_00483 or HAJMIJPP_00907 or HAJMIJPP_01657 or HAJMIJPP_02058 or HAJMIJPP_02231.
- L-Leucine [extracellular space] ⇌ L-Leucine [periplasm]. L-leucine transport via diffusion (extracellular to periplasm), encoded by HAJMIJPP_00116 or HAJMIJPP_00483 or HAJMIJPP_00907 or HAJMIJPP_01657 or HAJMIJPP_02058 or HAJMIJPP_02231 or HAJMIJPP_02801 or HAJMIJPP_04668.
- Lipoate [extracellular space] ⇌ Lipoate [periplasm]. Lipoate transport via diffusion (extracellular to periplasm), encoded by HAJMIJPP_00116 or HAJMIJPP_01657 or HAJMIJPP_02231.
- L-Lysine [extracellular space] ⇌ L-Lysine [periplasm]. L-lysine transport via diffusion (extracellular to periplasm), encoded by HAJMIJPP_00116 or HAJMIJPP_00483 or HAJMIJPP_00907 or HAJMIJPP_01657 or HAJMIJPP_01869 or HAJMIJPP_02058 or HAJMIJPP_02231 or HAJMIJPP_02801 or HAJMIJPP_04668.
- L-Lyxose [extracellular space] ⇌ L-Lyxose [periplasm]. L-Lyxose transport via diffusion (extracellular to periplasm), encoded by HAJMIJPP_00116 or HAJMIJPP_00483 or HAJMIJPP_00907 or HAJMIJPP_01657 or HAJMIJPP_02058 or HAJMIJPP_02231.
- L-Lactate [extracellular space] ⇌ L-Lactate [periplasm]. L-lactate transport via diffusion (extracellular to periplasm), encoded by HAJMIJPP_00116 or HAJMIJPP_00483 or HAJMIJPP_00907 or HAJMIJPP_01657 or HAJMIJPP_02058 or HAJMIJPP_02231.
- D-Malate [extracellular space] ⇌ D-Malate [periplasm]. D-Malate transport via diffusion (extracellular to periplasm), encoded by HAJMIJPP_00116 or HAJMIJPP_00483 or HAJMIJPP_00907 or HAJMIJPP_01657 or HAJMIJPP_02058 or HAJMIJPP_02231.
- L-Malate [extracellular space] ⇌ L-Malate [periplasm]. Malate transport via diffusion (extracellular to periplasm), encoded by HAJMIJPP_00116 or HAJMIJPP_00483 or HAJMIJPP_00907 or HAJMIJPP_01657 or HAJMIJPP_02058 or HAJMIJPP_02231.
- D-Mannose 6-phosphate [extracellular space] ⇌ D-Mannose 6-phosphate [periplasm]. Mannose 6-phosphate transport via diffusion (extracellular to periplasm), encoded by HAJMIJPP_00116 or HAJMIJPP_00483 or HAJMIJPP_00907 or HAJMIJPP_01657 or HAJMIJPP_02058 or HAJMIJPP_02231.
- 2(alpha-D-Mannosyl)-D-glycerate [extracellular space] ⇌ 2(alpha-D-Mannosyl)-D-glycerate [periplasm]. 2-O-alpha-mannosyl-D-glycerate transport via diffusion (extracellular to periplasm), encoded by HAJMIJPP_00116 or HAJMIJPP_00483 or HAJMIJPP_00907 or HAJMIJPP_01657 or HAJMIJPP_02058 or HAJMIJPP_02231.
- D-Mannose [extracellular space] ⇌ D-Mannose [periplasm]. D-mannose transport via diffusion (extracellular to periplasm), encoded by HAJMIJPP_00116 or HAJMIJPP_00483 or HAJMIJPP_00907 or HAJMIJPP_01657 or HAJMIJPP_02058 or HAJMIJPP_02231.
- Melibiose [extracellular space] ⇌ Melibiose [periplasm]. Melibiose transport via diffusion (extracellular to periplasm), encoded by HAJMIJPP_00116 or HAJMIJPP_00483 or HAJMIJPP_00907 or HAJMIJPP_01657 or HAJMIJPP_02058 or HAJMIJPP_02231.
- Methanol [extracellular space] ⇌ Methanol [periplasm]. Methanol transport via diffusion (extracellular to periplasm), encoded by HAJMIJPP_00116 or HAJMIJPP_01657 or HAJMIJPP_02231 or HAJMIJPP_02801 or HAJMIJPP_04668 (can also be spontaneous).
- D-Methionine [extracellular space] ⇌ D-Methionine [periplasm]. D-methionine transport via diffusion (extracellular to periplasm), encoded by HAJMIJPP_00116 or HAJMIJPP_00483 or HAJMIJPP_00907 or HAJMIJPP_01657 or HAJMIJPP_02058 or HAJMIJPP_02231.
- L-Methionine Sulfoxide [extracellular space] ⇌ L-Methionine Sulfoxide [periplasm]. L-methionine S-oxide diffusion (extracellular), encoded by HAJMIJPP_00116 or HAJMIJPP_00483 or HAJMIJPP_00907 or HAJMIJPP_01657 or HAJMIJPP_02058 or HAJMIJPP_02231.
- L-methionine-R-sulfoxide [extracellular space] ⇌ L-methionine-R-sulfoxide [periplasm]. L-methionine R-oxide diffusion (extracellular), encoded by HAJMIJPP_00116 or HAJMIJPP_00483 or HAJMIJPP_00907 or HAJMIJPP_01657 or HAJMIJPP_02058 or HAJMIJPP_02231.
- L-Methionine [extracellular space] ⇌ L-Methionine [periplasm]. L-methionine transport via diffusion (extracellular to periplasm), encoded by HAJMIJPP_00116 or HAJMIJPP_00483 or HAJMIJPP_00907 or HAJMIJPP_01657 or HAJMIJPP_02058 or HAJMIJPP_02231.
- Magnesium [extracellular space] ⇌ Magnesium [periplasm]. Magnesium (Mg+2) transport via diffusion (extracellular to periplasm), encoded by HAJMIJPP_00116 or HAJMIJPP_00483 or HAJMIJPP_00907 or HAJMIJPP_01657 or HAJMIJPP_02058 or HAJMIJPP_02231 or HAJMIJPP_02801 or HAJMIJPP_04668.
- S-Methyl-L-methionine [extracellular space] ⇌ S-Methyl-L-methionine [periplasm]. S-methyl-L-methionine transport via diffusion (extracellular to periplasm), encoded by HAJMIJPP_00116 or HAJMIJPP_00483 or HAJMIJPP_00907 or HAJMIJPP_01657 or HAJMIJPP_02058 or HAJMIJPP_02231.
- D-Mannitol [extracellular space] ⇌ D-Mannitol [periplasm]. Mannitol transport via diffusion (extracellular to periplasm), encoded by HAJMIJPP_00116 or HAJMIJPP_00483 or HAJMIJPP_00907 or HAJMIJPP_01657 or HAJMIJPP_02058 or HAJMIJPP_02231.
- Manganese [extracellular space] ⇌ Manganese [periplasm]. Manganese (Mn+2) transport via diffusion (extracellular to periplasm), encoded by HAJMIJPP_00116 or HAJMIJPP_00483 or HAJMIJPP_00907 or HAJMIJPP_01657 or HAJMIJPP_02058 or HAJMIJPP_02231 or HAJMIJPP_02801 or HAJMIJPP_04668.
- Molybdate [extracellular space] ⇌ Molybdate [periplasm]. Molybdate transport via diffusion (extracellular to periplasm), encoded by HAJMIJPP_00116 or HAJMIJPP_00483 or HAJMIJPP_00907 or HAJMIJPP_01657 or HAJMIJPP_02058 or HAJMIJPP_02231 or HAJMIJPP_02801 or HAJMIJPP_04668.
- Methanesulfonate [extracellular space] ⇌ Methanesulfonate [periplasm]. Methanesulfonate transport via diffusion (extracellular to periplasm), encoded by HAJMIJPP_00116 or HAJMIJPP_00483 or HAJMIJPP_00907 or HAJMIJPP_01657 or HAJMIJPP_02058 or HAJMIJPP_02231 or HAJMIJPP_02801 or HAJMIJPP_04668.
- Nitrous oxide [extracellular space] ⇌ Nitrous oxide [periplasm]. Nitrious oxide transport via diffusion (extracellular to periplasm), encoded by HAJMIJPP_00116 or HAJMIJPP_00483 or HAJMIJPP_00907 or HAJMIJPP_01657 or HAJMIJPP_02058 or HAJMIJPP_02231.
- Nicotinate [extracellular space] ⇌ Nicotinate [periplasm]. Nicotinic acid transport via diffusion (extracellular to periplasm), encoded by HAJMIJPP_00116 or HAJMIJPP_00483 or HAJMIJPP_00907 or HAJMIJPP_01657 or HAJMIJPP_02058 or HAJMIJPP_02231.
- Sodium [extracellular space] ⇌ Sodium [periplasm]. Sodium transport via diffusion (extracellular to periplasm), encoded by HAJMIJPP_00116 or HAJMIJPP_00483 or HAJMIJPP_00907 or HAJMIJPP_01657 or HAJMIJPP_02058 or HAJMIJPP_02231 or HAJMIJPP_02801 or HAJMIJPP_04668.
- Ammonium [extracellular space] ⇌ Ammonium [periplasm]. Ammonia transport via diffusion (extracellular to periplasm), encoded by HAJMIJPP_00116 or HAJMIJPP_00483 or HAJMIJPP_00907 or HAJMIJPP_01657 or HAJMIJPP_02058 or HAJMIJPP_02231 or HAJMIJPP_02801 or HAJMIJPP_04668 (can also be spontaneous).
- Nickel [extracellular space] ⇌ Nickel [periplasm]. Nickel transport via diffusion (extracellular to periplasm), encoded by HAJMIJPP_00116 or HAJMIJPP_00483 or HAJMIJPP_00907 or HAJMIJPP_01657 or HAJMIJPP_02058 or HAJMIJPP_02231 or HAJMIJPP_02801 or HAJMIJPP_04668.
- NMN [extracellular space] ⇌ NMN [periplasm]. NMN transport via diffusion (extracellular to periplasm), encoded by HAJMIJPP_00116 or HAJMIJPP_00483 or HAJMIJPP_00907 or HAJMIJPP_01657 or HAJMIJPP_02058 or HAJMIJPP_02231.
- Nitrite [extracellular space] ⇌ Nitrite [periplasm]. Nitrite transport via diffusion (extracellular to periplasm), encoded by HAJMIJPP_00116 or HAJMIJPP_00483 or HAJMIJPP_00907 or HAJMIJPP_01657 or HAJMIJPP_02058 or HAJMIJPP_02231 or HAJMIJPP_02801 or HAJMIJPP_04668.
- Nitrate [extracellular space] ⇌ Nitrate [periplasm]. Nitrate transport via diffusion (extracellular to periplasm), encoded by HAJMIJPP_00116 or HAJMIJPP_00483 or HAJMIJPP_00907 or HAJMIJPP_01657 or HAJMIJPP_02058 or HAJMIJPP_02231 or HAJMIJPP_02801 or HAJMIJPP_04668.
- Nitric oxide [extracellular space] ⇌ Nitric oxide [periplasm]. Nitric oxide transport via diffusion (extracellular to periplasm), encoded by HAJMIJPP_00116 or HAJMIJPP_00483 or HAJMIJPP_00907 or HAJMIJPP_01657 or HAJMIJPP_02058 or HAJMIJPP_02231.
- Superoxide anion [extracellular space] ⇌ Superoxide anion [periplasm]. Superoxide anion transport via diffusion (extracellular to periplasm), encoded by HAJMIJPP_00116 or HAJMIJPP_00483 or HAJMIJPP_00907 or HAJMIJPP_01657 or HAJMIJPP_02058 or HAJMIJPP_02231.
- O2 [extracellular space] ⇌ O2 [periplasm]. Oxygen transport via diffusion (extracellular to periplasm), encoded by HAJMIJPP_00116 or HAJMIJPP_00483 or HAJMIJPP_00907 or HAJMIJPP_01657 or HAJMIJPP_02058 or HAJMIJPP_02231 (can also be spontaneous).
- Oxaloacetate [extracellular space] ⇌ Oxaloacetate [periplasm]. Oxaloacetate transport via diffusion extracellular to periplasm (EC 5.3.2.2), encoded by HAJMIJPP_00116 or HAJMIJPP_00907 or HAJMIJPP_01657 or HAJMIJPP_02231.
- Octanoate (n-C8:0) [extracellular space] ⇌ Octanoate (n-C8:0) [periplasm]. Octanoate transport via diffusion (extracellular to periplasm), encoded by HAJMIJPP_00116 or HAJMIJPP_00483 or HAJMIJPP_00907 or HAJMIJPP_01657 or HAJMIJPP_02058 or HAJMIJPP_02231.
- Ornithine [extracellular space] ⇌ Ornithine [periplasm]. Ornithine transport via diffusion (extracellular to periplasm), encoded by HAJMIJPP_00116 or HAJMIJPP_00483 or HAJMIJPP_00907 or HAJMIJPP_01657 or HAJMIJPP_02058 or HAJMIJPP_02231.
- Orotate [extracellular space] ⇌ Orotate [periplasm]. Orotate transport via diffusion (extracellular to periplasm), encoded by HAJMIJPP_00116 or HAJMIJPP_00483 or HAJMIJPP_00907 or HAJMIJPP_01657 or HAJMIJPP_02058 or HAJMIJPP_02231.
- Phenylacetaldehyde [extracellular space] ⇌ Phenylacetaldehyde [periplasm]. Phenethylacetaldehyde transport via diffusion (extracellular to periplasm), encoded by HAJMIJPP_00116 or HAJMIJPP_00483 or HAJMIJPP_00907 or HAJMIJPP_01657 or HAJMIJPP_02058 or HAJMIJPP_02231.
- Phenethylamine [extracellular space] ⇌ Phenethylamine [periplasm]. Phenethylamine transport via diffusion (extracellular to periplasm), encoded by HAJMIJPP_00116 or HAJMIJPP_00483 or HAJMIJPP_00907 or HAJMIJPP_01657 or HAJMIJPP_02058 or HAJMIJPP_02231.
- Phosphoenolpyruvate [extracellular space] ⇌ Phosphoenolpyruvate [periplasm]. Phosphoenolpyruvate transport via diffusion extracellular to periplasm, encoded by HAJMIJPP_00116 or HAJMIJPP_00907 or HAJMIJPP_01657 or HAJMIJPP_02231.
- L-Phenylalanine [extracellular space] ⇌ L-Phenylalanine [periplasm]. L-phenylalanine transport via diffusion (extracellular to periplasm), encoded by HAJMIJPP_00116 or HAJMIJPP_00483 or HAJMIJPP_00907 or HAJMIJPP_01657 or HAJMIJPP_02058 or HAJMIJPP_02231.
- Phosphate [extracellular space] ⇌ Phosphate [periplasm]. Phosphate transport via diffusion (extracellular to periplasm), encoded by HAJMIJPP_00116 or HAJMIJPP_00483 or HAJMIJPP_00907 or HAJMIJPP_01657 or HAJMIJPP_02058 or HAJMIJPP_02231 or HAJMIJPP_02801 or HAJMIJPP_04668.
- (R)-Pantothenate [extracellular space] ⇌ (R)-Pantothenate [periplasm]. Pantothenate transport via diffusion (extracellular to periplasm), encoded by HAJMIJPP_00116 or HAJMIJPP_00483 or HAJMIJPP_00907 or HAJMIJPP_01657 or HAJMIJPP_02058 or HAJMIJPP_02231.
- Propanal [extracellular space] ⇌ Propanal [periplasm]. Propanal transport via diffusion (extracellular to periplasm), encoded by HAJMIJPP_00116 or HAJMIJPP_00483 or HAJMIJPP_00907 or HAJMIJPP_01657 or HAJMIJPP_02058 or HAJMIJPP_02231.
- Propionate (n-C3:0) [extracellular space] ⇌ Propionate (n-C3:0) [periplasm]. Propionate transport via diffusion, encoded by HAJMIJPP_00116 or HAJMIJPP_00483 or HAJMIJPP_00907 or HAJMIJPP_01657 or HAJMIJPP_02058 or HAJMIJPP_02231 or HAJMIJPP_02801 or HAJMIJPP_04668.
- Phenylpropanoate [extracellular space] ⇌ Phenylpropanoate [periplasm]. 3-phenylpropionate transport via diffusion (extracellular to periplasm), encoded by HAJMIJPP_00116 or HAJMIJPP_00483 or HAJMIJPP_00907 or HAJMIJPP_01657 or HAJMIJPP_02058 or HAJMIJPP_02231.
- Phosphonate [extracellular space] ⇌ Phosphonate [periplasm]. Phosphonate transport via diffusion (extracellular to periplasm), encoded by HAJMIJPP_00116 or HAJMIJPP_00483 or HAJMIJPP_00907 or HAJMIJPP_01657 or HAJMIJPP_02058 or HAJMIJPP_02231.
- L-Prolinylglycine [extracellular space] ⇌ L-Prolinylglycine [periplasm]. L-Prolinylglycine transport via diffusion (extracellular to periplasm), encoded by HAJMIJPP_00116 or HAJMIJPP_00483 or HAJMIJPP_00907 or HAJMIJPP_01657 or HAJMIJPP_02058 or HAJMIJPP_02231.
- L-Proline [extracellular space] ⇌ L-Proline [periplasm]. L-proline transport via diffusion (extracellular to periplasm), encoded by HAJMIJPP_00116 or HAJMIJPP_00483 or HAJMIJPP_00907 or HAJMIJPP_01657 or HAJMIJPP_02058 or HAJMIJPP_02231.
- O-Phospho-L-serine [extracellular space] ⇌ O-Phospho-L-serine [periplasm]. Phospho-L-serine transport via diffusion (extracellular to periplasm), encoded by HAJMIJPP_00116 or HAJMIJPP_00483 or HAJMIJPP_00907 or HAJMIJPP_01657 or HAJMIJPP_02058 or HAJMIJPP_02231.
- Pseudouridine [extracellular space] ⇌ Pseudouridine [periplasm]. Pseudouridine transport via diffusion (extracellular to periplasm), encoded by HAJMIJPP_00116 or HAJMIJPP_01657 or HAJMIJPP_02231.
- Putrescine [extracellular space] ⇌ Putrescine [periplasm]. Putrescine transport via diffusion (extracellular to periplasm), encoded by HAJMIJPP_00116 or HAJMIJPP_00483 or HAJMIJPP_00907 or HAJMIJPP_01657 or HAJMIJPP_02058 or HAJMIJPP_02231.
- Pyridoxamine [extracellular space] ⇌ Pyridoxamine [periplasm]. Pyridoxamine transport via diffusion (extracellular), encoded by HAJMIJPP_00116 or HAJMIJPP_01657 or HAJMIJPP_02231.
- Pyridoxine [extracellular space] ⇌ Pyridoxine [periplasm]. Pyridoxine transport via diffusion (extracellular), encoded by HAJMIJPP_00116 or HAJMIJPP_01657 or HAJMIJPP_02231.
- Pyridoxal [extracellular space] ⇌ Pyridoxal [periplasm]. Pyridoxal transport via diffusion (extracellular), encoded by HAJMIJPP_00116 or HAJMIJPP_01657 or HAJMIJPP_02231.
- Pyruvate [extracellular space] ⇌ Pyruvate [periplasm]. Pyruvate transport via diffusion (extracellular to periplasm), encoded by HAJMIJPP_00116 or HAJMIJPP_00483 or HAJMIJPP_00907 or HAJMIJPP_01657 or HAJMIJPP_02058 or HAJMIJPP_02231 or HAJMIJPP_02801 or HAJMIJPP_04668.
- Quinate [extracellular space] ⇌ Quinate [periplasm]. Quinate transport via diffusion (extracellular to periplasm), encoded by HAJMIJPP_00116 or HAJMIJPP_01657 or HAJMIJPP_02231.
- Alpha-D-Ribose 5-phosphate [extracellular space] ⇌ Alpha-D-Ribose 5-phosphate [periplasm]. Ribose 5-phosphate transport via diffusion (extracellular to periplasm), encoded by HAJMIJPP_00116 or HAJMIJPP_00483 or HAJMIJPP_00907 or HAJMIJPP_01657 or HAJMIJPP_02058 or HAJMIJPP_02231.
- Raffinose [extracellular space] ⇌ Raffinose [periplasm]. Raffinose transport transport via diffusion extracellular to periplasm, encoded by HAJMIJPP_00116 or HAJMIJPP_01657 or HAJMIJPP_02231.
- D-Ribose [extracellular space] ⇌ D-Ribose [periplasm]. Ribose transport via diffusion (extracellular to periplasm), encoded by HAJMIJPP_00116 or HAJMIJPP_00483 or HAJMIJPP_00907 or HAJMIJPP_01657 or HAJMIJPP_02058 or HAJMIJPP_02231.
- L-Rhamnose [extracellular space] ⇌ L-Rhamnose [periplasm]. L-rhamnose transport via diffusion (extracellular to periplasm), encoded by HAJMIJPP_00116 or HAJMIJPP_00483 or HAJMIJPP_00907 or HAJMIJPP_01657 or HAJMIJPP_02058 or HAJMIJPP_02231.
- D-Sorbitol [extracellular space] ⇌ D-Sorbitol [periplasm]. D-sorbitol transport via diffusion (extracellular to periplasm), encoded by HAJMIJPP_00116 or HAJMIJPP_00483 or HAJMIJPP_00907 or HAJMIJPP_01657 or HAJMIJPP_02058 or HAJMIJPP_02231.
- Selenate [extracellular space] ⇌ Selenate [periplasm]. Selenate transport via diffusion (extracellular to periplasm), encoded by HAJMIJPP_00116 or HAJMIJPP_01657 or HAJMIJPP_02231.
- L-Serine [extracellular space] ⇌ L-Serine [periplasm]. L-serine transport via diffusion (extracellular to periplasm), encoded by HAJMIJPP_00116 or HAJMIJPP_00483 or HAJMIJPP_00907 or HAJMIJPP_01657 or HAJMIJPP_02058 or HAJMIJPP_02231.
- Shikimate [extracellular space] ⇌ Shikimate [periplasm]. Shikimate transport via diffusion (extracellular to periplasm), encoded by HAJMIJPP_00116 or HAJMIJPP_00483 or HAJMIJPP_00907 or HAJMIJPP_01657 or HAJMIJPP_02058 or HAJMIJPP_02231.
- Selenite [extracellular space] ⇌ Selenite [periplasm]. Selenite transport via diffusion (extracellular to periplasm), encoded by HAJMIJPP_00116 or HAJMIJPP_01657 or HAJMIJPP_02231.
- Sulfite [extracellular space] ⇌ Sulfite [periplasm]. Sulfite transport via diffusion (extracellular to periplasm), encoded by HAJMIJPP_00116 or HAJMIJPP_00483 or HAJMIJPP_00907 or HAJMIJPP_01657 or HAJMIJPP_02058 or HAJMIJPP_02231 or HAJMIJPP_02801 or HAJMIJPP_04668.
- Sulfate [extracellular space] ⇌ Sulfate [periplasm]. Sulfate transport via diffusion (extracellular to periplasm), encoded by HAJMIJPP_00116 or HAJMIJPP_00483 or HAJMIJPP_00907 or HAJMIJPP_01657 or HAJMIJPP_02058 or HAJMIJPP_02231 or HAJMIJPP_02801 or HAJMIJPP_04668.
- Spermidine [extracellular space] ⇌ Spermidine [periplasm]. Spermidine transport via diffusion (extracellular to periplasm), encoded by HAJMIJPP_00116 or HAJMIJPP_00483 or HAJMIJPP_00907 or HAJMIJPP_01657 or HAJMIJPP_02058 or HAJMIJPP_02231.
- Succinate [extracellular space] ⇌ Succinate [periplasm]. Succinate transport via diffusion (extracellular to periplasm), encoded by HAJMIJPP_00116 or HAJMIJPP_00483 or HAJMIJPP_00907 or HAJMIJPP_01657 or HAJMIJPP_02058 or HAJMIJPP_02231.
- Sucrose [extracellular space] ⇌ Sucrose [periplasm]. Sucrose transport transport via diffusion (extracellular to periplasm), encoded by HAJMIJPP_00116 or HAJMIJPP_00907 or HAJMIJPP_01571 or HAJMIJPP_01657 or HAJMIJPP_02231.
- Sucrose [periplasm] → Sucrose [cytosol]. Sucrose transport via permease, encoded by HAJMIJPP_03184.
- Sulfoacetate [extracellular space] ⇌ Sulfoacetate [periplasm]. Sulfoaceate transport via diffusion (extracellular to periplasm), encoded by HAJMIJPP_00116 or HAJMIJPP_00483 or HAJMIJPP_00907 or HAJMIJPP_01657 or HAJMIJPP_02058 or HAJMIJPP_02231 or HAJMIJPP_02801 or HAJMIJPP_04668.
- D-Tagatose [extracellular space] ⇌ D-Tagatose [periplasm]. D Tagatose transport via diffusion extracellular to periplasm, encoded by HAJMIJPP_00116 or HAJMIJPP_00907 or HAJMIJPP_01657 or HAJMIJPP_02231.
- D-tartrate [extracellular space] ⇌ D-tartrate [periplasm]. D-tartrate transport via diffusion (extracellular to periplasm), encoded by HAJMIJPP_00116 or HAJMIJPP_00907 or HAJMIJPP_01657 or HAJMIJPP_02231.
- L-tartrate [extracellular space] ⇌ L-tartrate [periplasm]. Tartrate transport via diffusion (extracellular to periplasm), encoded by HAJMIJPP_00116 or HAJMIJPP_00483 or HAJMIJPP_00907 or HAJMIJPP_01657 or HAJMIJPP_02058 or HAJMIJPP_02231.
- Taurine [extracellular space] ⇌ Taurine [periplasm]. Taurine transport via diffusion (extracellular to periplasm), encoded by HAJMIJPP_00116 or HAJMIJPP_00483 or HAJMIJPP_00907 or HAJMIJPP_01657 or HAJMIJPP_02058 or HAJMIJPP_02231 or HAJMIJPP_02801 or HAJMIJPP_04668.
- Thiocyanate [extracellular space] ⇌ Thiocyanate [periplasm]. Thiocyanate transport via diffusion (extracellular to periplasm), encoded by HAJMIJPP_00116 or HAJMIJPP_00483 or HAJMIJPP_00907 or HAJMIJPP_01657 or HAJMIJPP_02058 or HAJMIJPP_02231.
- Tetrathionate [extracellular space] ⇌ Tetrathionate [periplasm]. Tetrathionate transport via diffusion extracellular to periplasm, encoded by HAJMIJPP_00116 or HAJMIJPP_00907 or HAJMIJPP_01657 or HAJMIJPP_02231.
- Thymidine [extracellular space] ⇌ Thymidine [periplasm]. Thymidine transport via diffusion (extracellular to periplasm), encoded by HAJMIJPP_00116 or HAJMIJPP_00483 or HAJMIJPP_00907 or HAJMIJPP_01657 or HAJMIJPP_02058 or HAJMIJPP_02231.
- Thiamin [extracellular space] ⇌ Thiamin [periplasm]. Thiamine transport via diffusion (extracellular to periplasm), encoded by HAJMIJPP_00116 or HAJMIJPP_00483 or HAJMIJPP_00907 or HAJMIJPP_01657 or HAJMIJPP_02058 or HAJMIJPP_02231.
- L-Threonine O-3-phosphate [extracellular space] ⇌ L-Threonine O-3-phosphate [periplasm]. Phospho-L-threonine transport via diffusion (extracellular to periplasm), encoded by HAJMIJPP_00116 or HAJMIJPP_00483 or HAJMIJPP_00907 or HAJMIJPP_01657 or HAJMIJPP_02058 or HAJMIJPP_02231.
- L-Threonine [extracellular space] ⇌ L-Threonine [periplasm]. L-threonine transport via diffusion (extracellular to periplasm), encoded by HAJMIJPP_00116 or HAJMIJPP_00483 or HAJMIJPP_00907 or HAJMIJPP_01657 or HAJMIJPP_02058 or HAJMIJPP_02231.
- Thymine [extracellular space] ⇌ Thymine [periplasm]. Thymine transport via diffusion (extracellular to periplasm), encoded by HAJMIJPP_00116 or HAJMIJPP_00483 or HAJMIJPP_00907 or HAJMIJPP_01657 or HAJMIJPP_02058 or HAJMIJPP_02231.
- Trimethylamine N-oxide [extracellular space] ⇌ Trimethylamine N-oxide [periplasm]. Trimethylamine N-oxide transport via diffusion (extracellular to periplasm), encoded by HAJMIJPP_00116 or HAJMIJPP_00483 or HAJMIJPP_00907 or HAJMIJPP_01657 or HAJMIJPP_02058 or HAJMIJPP_02231.
- Trimethylamine [extracellular space] ⇌ Trimethylamine [periplasm]. Trimethylamine transport via diffusion (extracellular to periplasm), encoded by HAJMIJPP_00116 or HAJMIJPP_00483 or HAJMIJPP_00907 or HAJMIJPP_01657 or HAJMIJPP_02058 or HAJMIJPP_02231.
- Trehalose [extracellular space] ⇌ Trehalose [periplasm]. Trehalose transport via diffusion (extracellular to periplasm), encoded by HAJMIJPP_00116 or HAJMIJPP_00483 or HAJMIJPP_00907 or HAJMIJPP_01657 or HAJMIJPP_02058 or HAJMIJPP_02231.
- L-Tryptophan [extracellular space] ⇌ L-Tryptophan [periplasm]. L-tryptophan transport via diffusion (extracellular to periplasm), encoded by HAJMIJPP_00116 or HAJMIJPP_00483 or HAJMIJPP_00907 or HAJMIJPP_01657 or HAJMIJPP_02058 or HAJMIJPP_02231.
- Thiosulfate [extracellular space] ⇌ Thiosulfate [periplasm]. Thiosulfate transport via diffusion (extracellular to periplasm), encoded by HAJMIJPP_00116 or HAJMIJPP_00483 or HAJMIJPP_00907 or HAJMIJPP_01657 or HAJMIJPP_02058 or HAJMIJPP_02231 or HAJMIJPP_02801 or HAJMIJPP_04668.
- Tetracycline [extracellular space] ⇌ Tetracycline [periplasm]. Tetracycline transport via diffusion (extracellular to periplasm), encoded by HAJMIJPP_00116 or HAJMIJPP_01657 or HAJMIJPP_02231.
- Tyramine [extracellular space] ⇌ Tyramine [periplasm]. Tyramine transport via diffusion (extracellular to periplasm), encoded by HAJMIJPP_00116 or HAJMIJPP_00483 or HAJMIJPP_00907 or HAJMIJPP_01657 or HAJMIJPP_02058 or HAJMIJPP_02231.
- Phosphotyrosine [extracellular space] ⇌ Phosphotyrosine [periplasm]. Phopho-L-tyrosine transport via diffusion (extracellular to periplasm), encoded by HAJMIJPP_00116 or HAJMIJPP_00483 or HAJMIJPP_00907 or HAJMIJPP_01657 or HAJMIJPP_02058 or HAJMIJPP_02231.
- L-Tyrosine [extracellular space] ⇌ L-Tyrosine [periplasm]. L-tyrosine transport via diffusion (extracellular to periplasm), encoded by HAJMIJPP_00116 or HAJMIJPP_00483 or HAJMIJPP_00907 or HAJMIJPP_01657 or HAJMIJPP_02058 or HAJMIJPP_02231.
- UDP-N-acetyl-D-glucosamine [extracellular space] ⇌ UDP-N-acetyl-D-glucosamine [periplasm]. UDP-N-acetyl-D-glucosamine transport via diffusion (extracellular to periplasm), encoded by HAJMIJPP_00116 or HAJMIJPP_00483 or HAJMIJPP_00907 or HAJMIJPP_01657 or HAJMIJPP_02058 or HAJMIJPP_02231.
- UDP-N-acetyl-D-galactosamine [extracellular space] ⇌ UDP-N-acetyl-D-galactosamine [periplasm]. UDP-N-acetyl-D-galactosamine transport via diffusion (extracellular to periplasm), encoded by HAJMIJPP_00116 or HAJMIJPP_00483 or HAJMIJPP_00907 or HAJMIJPP_01657 or HAJMIJPP_02058 or HAJMIJPP_02231.
- UDPgalactose [extracellular space] ⇌ UDPgalactose [periplasm]. UDPgalactose transport via diffusion (extracellular to periplasm), encoded by HAJMIJPP_00116 or HAJMIJPP_00483 or HAJMIJPP_00907 or HAJMIJPP_01657 or HAJMIJPP_02058 or HAJMIJPP_02231.
- UDP-D-glucuronate [extracellular space] ⇌ UDP-D-glucuronate [periplasm]. UDP-D-glucuronate transport via diffusion (extracellular to periplasm), encoded by HAJMIJPP_00116 or HAJMIJPP_00483 or HAJMIJPP_00907 or HAJMIJPP_01657 or HAJMIJPP_02058 or HAJMIJPP_02231.
- UDPglucose [extracellular space] ⇌ UDPglucose [periplasm]. UDPglucose transport via diffusion (extracellular to periplasm), encoded by HAJMIJPP_00116 or HAJMIJPP_00483 or HAJMIJPP_00907 or HAJMIJPP_01657 or HAJMIJPP_02058 or HAJMIJPP_02231.
- UMP [extracellular space] ⇌ UMP [periplasm]. UMP transport via diffusion (extracellular to periplasm), encoded by HAJMIJPP_00116 or HAJMIJPP_00483 or HAJMIJPP_00907 or HAJMIJPP_01657 or HAJMIJPP_02058 or HAJMIJPP_02231.
- Urate [extracellular space] ⇌ Urate [periplasm]. Uric acid transport, encoded by HAJMIJPP_00116 or HAJMIJPP_01657 or HAJMIJPP_02231.
- Uracil [extracellular space] ⇌ Uracil [periplasm]. Uracil transport via diffusion (extracellular to periplasm), encoded by HAJMIJPP_00116 or HAJMIJPP_00483 or HAJMIJPP_00907 or HAJMIJPP_01657 or HAJMIJPP_02058 or HAJMIJPP_02231.
- Urea [extracellular space] ⇌ Urea [periplasm]. Urea transport via diffusion (extracellular to periplasm), encoded by HAJMIJPP_00116 or HAJMIJPP_00483 or HAJMIJPP_00907 or HAJMIJPP_01657 or HAJMIJPP_02058 or HAJMIJPP_02231.
- L-Valine [extracellular space] ⇌ L-Valine [periplasm]. L-valine transport via diffusion (extracellular to periplasm), encoded by HAJMIJPP_00116 or HAJMIJPP_00483 or HAJMIJPP_00907 or HAJMIJPP_01657 or HAJMIJPP_02058 or HAJMIJPP_02231 or HAJMIJPP_02801 or HAJMIJPP_04668.
- Xanthine [extracellular space] ⇌ Xanthine [periplasm]. Xanthine transport via diffusion (extracellular to periplasm), encoded by HAJMIJPP_00116 or HAJMIJPP_00483 or HAJMIJPP_00907 or HAJMIJPP_01657 or HAJMIJPP_02058 or HAJMIJPP_02231.
- Xanthosine 5'-phosphate [extracellular space] ⇌ Xanthosine 5'-phosphate [periplasm]. XMP transport via diffusion (extracellular to periplasm), encoded by HAJMIJPP_00116 or HAJMIJPP_00483 or HAJMIJPP_00907 or HAJMIJPP_01657 or HAJMIJPP_02058 or HAJMIJPP_02231.
- Xanthosine [extracellular space] ⇌ Xanthosine [periplasm]. Xanthosine transport via diffusion (extracellular to periplasm), encoded by HAJMIJPP_00116 or HAJMIJPP_00483 or HAJMIJPP_00907 or HAJMIJPP_01657 or HAJMIJPP_02058 or HAJMIJPP_02231.
- L-Xylulose [extracellular space] ⇌ L-Xylulose [periplasm]. L-xylulose transport via diffusion (extracellular to periplasm), encoded by HAJMIJPP_00116 or HAJMIJPP_00483 or HAJMIJPP_00907 or HAJMIJPP_01657 or HAJMIJPP_02058 or HAJMIJPP_02231.
- D-Xylose [extracellular space] ⇌ D-Xylose [periplasm]. D-xylose transport via diffusion (extracellular to periplasm), encoded by HAJMIJPP_00116 or HAJMIJPP_00483 or HAJMIJPP_00907 or HAJMIJPP_01657 or HAJMIJPP_02058 or HAJMIJPP_02231.
- Zinc [extracellular space] ⇌ Zinc [periplasm]. Zinc (Zn+2) transport via diffusion (extracellular to periplasm), encoded by HAJMIJPP_00116 or HAJMIJPP_00483 or HAJMIJPP_00907 or HAJMIJPP_01657 or HAJMIJPP_02058 or HAJMIJPP_02231 or HAJMIJPP_02801 or HAJMIJPP_04668.